Peptide metabolism in Streptococcus pneumoniae MNZ14
Subsystem of AGORA2 Streptococcus pneumoniae MNZ14, a genome-scale metabolic model of Streptococcus pneumoniae MNZ14, version 2.01. It holds 18 reactions and 2 genes.

- L-alanyl-L-aspartate + H2O <-> L-alanine + L-aspartate in the cytosol. Hydrolysis of L-alanyl-L-aspartate (EC 3.4.11.23), encoded by SP4UMMC_RS0109685 or SP4UMMC_RS0102745. MetaNetX MNXR63966.
- L-alanyl-L-glutamine + H2O <-> L-alanine + L-glutamine in the cytosol. Hydrolysis of L-alanyl-L-glutamine (EC 3.4.11.23), encoded by SP4UMMC_RS0109685 or SP4UMMC_RS0102745. MetaNetX MNXR63967.
- L-alanyl-L-glutamate + H2O <-> L-alanine + L-glutamate in the cytosol. Hydrolysis of L-alanyl-L-glutamate (EC 3.4.11.23), encoded by SP4UMMC_RS0109685 or SP4UMMC_RS0102745. MetaNetX MNXR46338.
- L-alanylglycine + H2O <-> L-alanine + Glycine in the cytosol. Hydrolysis of L-alanylglycine (EC 3.4.11.23), encoded by SP4UMMC_RS0109685 or SP4UMMC_RS0102745. MetaNetX MNXR63968.
- L-alanyl-L-histidine + H2O <-> L-alanine + L-histidine in the cytosol. Hydrolysis of L-alanyl-L-histidine (EC 3.4.11.23), encoded by SP4UMMC_RS0109685 or SP4UMMC_RS0102745. MetaNetX MNXR63969.
- L-alanyl-L-leucine + H2O <-> L-alanine + L-leucine in the cytosol. Hydrolysis of L-alanyl-L-leucine (EC 3.4.11.23), encoded by SP4UMMC_RS0109685 or SP4UMMC_RS0102745. MetaNetX MNXR14387.
- L-alanyl-L-threonine + H2O <-> L-alanine + L-threonine in the cytosol. Hydrolysis of L-alanyl-L-threonine (EC 3.4.11.23), encoded by SP4UMMC_RS0109685 or SP4UMMC_RS0102745. MetaNetX MNXR80879.
- H2O + L-methionyl-L-alanine <-> L-alanine + L-methionine in the cytosol. Hydrolysis of L-methionyl-L-alanine (EC 3.4.11.23), encoded by SP4UMMC_RS0109685 or SP4UMMC_RS0102745. MetaNetX MNXR80876.
- Glycyl-L-methionine + H2O <-> Glycine + L-methionine in the cytosol. Hydrolysis of Glycyl-L-methionine (EC 3.4.11.23), encoded by SP4UMMC_RS0109685 or SP4UMMC_RS0102745. MetaNetX MNXR63965.
- Glycyl-L-asparagine + H2O <-> L-asparagine + Glycine in the cytosol. Hydrolysis of Glycyl-L-asparagine (EC 3.4.11.23), encoded by SP4UMMC_RS0109685 or SP4UMMC_RS0102745. MetaNetX MNXR63971.
- Glycyl-L-aspartate + H2O <-> L-aspartate + Glycine in the cytosol. Hydrolysis of Glycyl-L-aspartate (EC 3.4.11.23), encoded by SP4UMMC_RS0109685 or SP4UMMC_RS0102745. MetaNetX MNXR63975.
- Glycyl-L-glutamine + H2O <-> L-glutamine + Glycine in the cytosol. Hydrolysis of Glycyl-L-glutamine (EC 3.4.11.23), encoded by SP4UMMC_RS0109685 or SP4UMMC_RS0102745. MetaNetX MNXR63972.
- Glycyl-L-glutamate + H2O <-> L-glutamate + Glycine in the cytosol. Hydrolysis of Glycyl-L-glutamate (EC 3.4.11.23), encoded by SP4UMMC_RS0109685 or SP4UMMC_RS0102745. MetaNetX MNXR63973.
- Glycylleucine + H2O <-> Glycine + L-leucine in the cytosol. Hydrolysis of Glycylleucine (EC 3.4.11.2), encoded by SP4UMMC_RS0109685 or SP4UMMC_RS0102745. MetaNetX MNXR100349.
- Glycylphenylalanine + H2O <-> Glycine + L-phenylalanine in the cytosol. Hydrolysis of Glycylphenylalanine (EC 3.4.11.2), encoded by SP4UMMC_RS0109685 or SP4UMMC_RS0102745. MetaNetX MNXR100357.
- Glycylproline + H2O <-> Glycine + L-proline in the cytosol. Hydrolysis of Prolylglycine (EC 3.4.13.18), encoded by SP4UMMC_RS0109685 or SP4UMMC_RS0102745. MetaNetX MNXR100360.
- Glycyl-L-tyrosine + H2O <-> Glycine + L-tyrosine in the cytosol. Hydrolysis of Glycyl-L-tyrosine (EC 3.4.11.23), encoded by SP4UMMC_RS0109685 or SP4UMMC_RS0102745. MetaNetX MNXR29607.
- Gly-Cys + H2O -> L-cysteine + Glycine in the cytosol. Gly-Cys aminopeptidase, encoded by SP4UMMC_RS0109685 or SP4UMMC_RS0102745. MetaNetX MNXR29604.